Reactions with no subsystem in an organism or community that the file does not name
Subsystem of AAA044D11Balanced (celawson87/reverseEcology), a genome-scale metabolic model of an organism or community that the file does not name. It holds 5 reactions and 5 genes.

1. UDP-N-acetylmuramoyl-L-alanyl-D-glutamyl-meso-2,6- (rxn03164), EC 6.3.2.10, 6.3.2.15
   ATP + UDP-N-acetylmuramoyl-L-alanyl-D-gamma-glutamyl-meso-2-6-diaminopimelate + Ala-Ala → ADP + H+ + Phosphate + UDP-N-acetylmuramoyl-L-alanyl-D-glutamyl-6-carboxy-L-lysyl-D-alanyl- D-alanine  (cytoplasm)
   Genes: kb|g.236171.CDS.605

2. LYSt3r (rxn05305)
   H+ [extracellular] + L-Lysine [cytoplasm] ⇌ H+ [cytoplasm] + L-Lysine [extracellular]
   Genes: kb|g.236171.CDS.1127

3. D-Mannose-6-phosphate ketol-isomerase (rxn00559), EC 5.3.1.8
   D-mannose-6-phosphate ⇌ D-fructose-6-phosphate  (cytoplasm)
   Genes: kb|g.236171.CDS.122

4. cytosine transport in via proton symport (rxn05527)
   H+ [extracellular] + Cytosine [extracellular] ⇌ H+ [cytoplasm] + Cytosine [cytoplasm]
   Genes: kb|g.236171.CDS.124

5. (S)-2-Hydroxy-acid:oxygen 2-oxidoreductase (rxn00333), EC 1.1.3.15
   O2 + Glycolate → Glyoxalate + H2O2  (cytoplasm)
   Genes: unknown gene and kb|g.236171.CDS.899

Genes: kb|g.236171.CDS.605, kb|g.236171.CDS.1127, kb|g.236171.CDS.122, kb|g.236171.CDS.124, kb|g.236171.CDS.899